Glycine, serine and threonine metabolism in Gardnerella vaginalis
Subsystem of 2702.488 (emmamglass/bacterialvaginosis_interactions), a genome-scale metabolic model of Gardnerella vaginalis. It holds 12 reactions and 12 genes.
The model file names no subsystems; reactions are grouped by the subsystem or pathway that their identifiers have in BiGG, VMH, KEGG or MetaCyc, so a group may be only a fragment of its pathway.
Identifiers like rsq:Rsph17025_3177 are KEGG genes, often of other species, which seem to stand in for this genome's matching genes.

1. R09800 (rxn16641_c), EC 3.5.4.44
   H2O + Ectoine <=> (2S)-2-acetamido-4-aminobutanoate  (cytosol)
   Genes: rsq:Rsph17025_3177

2. ATP:L-homoserine O-phosphotransferase (rxn38153_c), EC 2.7.1.39
   L-Homoserine + ATP => ADP + H+ + O-Phospho-L-homoserine  (cytosol)
   Genes: gvh:HMPREF9231_1240 or gvg:HMPREF0421_20507

3. O-Phospho-L-homoserine phospho-lyase (adding water) (rxn31088_c), EC 4.2.3.1, 4.2.99.2
   O-Phospho-L-homoserine + H2O => L-Threonine + Phosphate  (cytosol)
   Genes: gvh:HMPREF9231_0704

4. Aspartate Kinase (rxn27724_c), EC 2.7.2.4
   ATP + L-Aspartate <=> ADP + 4-Phospho-L-aspartate  (cytosol)
   Genes: gvg:HMPREF0421_20042 or blo:BL0493

5. Aspartate-Semialdehyde Dehydrogenase (rxn33374_c), EC 1.2.1.11
   4-Phospho-L-aspartate + NADPH + H+ <=> L-Aspartate4-semialdehyde + NADP + Phosphate  (cytosol)
   Genes: kci:CKCE_0405 or gvg:HMPREF0421_20040

6. Homoserine Dehydrogenase (rxn27933_c), EC 1.1.1.3
   NAD + L-Homoserine <=> NADH + H+ + L-Aspartate4-semialdehyde  (cytosol)
   Genes: gvg:HMPREF0421_20315

7. Homoserine Dehydrogenase (rxn27932_c), EC 1.1.1.3
   NADP + L-Homoserine <=> NADPH + H+ + L-Aspartate4-semialdehyde  (cytosol)
   Genes: gvg:HMPREF0421_20315

8. Creatine amidinohydrolase (rxn01142_c), EC 3.5.3.3
   Creatine + H2O => Urea + Sarcosine  (cytosol)
   Genes: bph:Bphy_6284

9. L-O-Phosphoserine phosphohydrolase (rxn30983_c), EC 3.1.3.3
   phosphoserine + H2O => Phosphate + L-Serine  (cytosol)
   Genes: gvg:HMPREF0421_20795

10. L-Serine Ammonia-Lyase (rxn32961_c), EC 4.2.1.13, 4.3.1.17, 4.3.1.19
   L-Serine => Pyruvate + NH3  (cytosol)
   Genes: gvg:HMPREF0421_20456

11. L-Serine Hydro-Lyase [Adding 1-C-(Indol-3-Yl)Glycerol 3-Phosphate; L-Tryptophan And Glyceraldehyde-3-Phosphate-Forming] (rxn01964_c), EC 4.2.1.20
   Indoleglycerol phosphate + L-Serine <=> L-Tryptophan + H2O + Glyceraldehyde3-phosphate  (cytosol)

12. 5,10-Methylenetetrahydrofolate:glycine hydroxymethyltransferase (rxn00692_c), EC 2.1.2.1
   5-10-Methylenetetrahydrofolate + H2O + Glycine <=> L-Serine + Tetrahydrofolate  (cytosol)